One subsystem of rBioNetDB (TheMEMOLab/SalmonMicrobialGenomeAtlas_SMGA), a genome-scale metabolic model of an organism or community that the file does not name: 101 reactions.
The model file names no subsystems; reactions are grouped by the subsystem or pathway that their identifiers have in BiGG, VMH, KEGG or MetaCyc, so a group may be only a fragment of its pathway.

- Nicotinamide adenine dinucleotide phosphate - reduced + H+ + (13E)-11alpha-Hydroxy-9,15-dioxoprost-13-enoate <=> Nicotinamide adenine dinucleotide phosphate + Prostaglandin E1 in the cytosol. Carbonyl reductase [NADPH] 1 (EC 1.1.1.197), no gene assigned.
- Prostaglandin E1 <=> H2O + Prostaglandin A1(1-) in the cytosol. RE3568, no gene assigned.
- Prostaglandin A1(1-) <=> Prostaglandin C1(1-) in the cytosol. RE3556 (EC 5.3.3.9), no gene assigned.
- Prostaglandin C1(1-) <=> Prostaglandin-b1 in the cytosol. Prostaglandin-A1 Delta-Isomerase, no gene assigned.
- Reduced glutathione + Prostaglandin A1(1-) <=> S-(PGA1)-glutathione in the cytosol. RE3557, no gene assigned.
- Prostaglandin H1 <=> Prostaglandin E1 in the cytosol. Prostaglandin-E Synthase, no gene assigned.
- H2O + Leukotriene C4 ER <=> Glycine + Leukotriene F4 cytosol in the cytosol. Leukotriene C4 carboxypeptidase, no gene assigned.
- H2O + Leukotriene D4 ER <=> Glycine + Leukotriene E4 cytosol in the cytosol. Leukotriene D4 dipeptidase (EC 3.4.14.6), no gene assigned.
- L-Glutamate + Leukotriene E4 cytosol <=> H2O + Leukotriene F4 cytosol in the cytosol. Gamma-glutamyltransferase (EC 2.3.2.-), no gene assigned.
- Acetyl-CoA + Leukotriene E4 cytosol <=> H+ + Coenzyme A + N-acetyl-leukotriene E4 in the cytosol. RE2360, no gene assigned.
- H2O + Anandamide <=> Ethanolamine + Arachidonic acid in the cytosol. RE1978, no gene assigned.
- O2 + Arachidonic acid => 12-Hydroperoxyeicosa-5,8,10,14-tetraenoate in the cytosol. Arachidonate 12-lipoxygenase, no gene assigned.
- O2 + Arachidonic acid => 12R-Hydroperoxyeicosatetraenoate in the cytosol. Arachidonate 12-lipoxygenase R (EC 1.13.11.-), no gene assigned.
- O2 + Arachidonic acid => 15-Hydroperoxyeicosatetraenoic acid in the cytosol. Arachidonate 15-lipoxygenase (EC 1.13.11.33), no gene assigned.
- 15-Hydroperoxyeicosatetraenoic acid <=> H2O + 15(S)-HEPE in the cytosol. RE3490, no gene assigned.
- O2 + Arachidonic acid => 5HPET in the cytosol. Arachidonate 5-lipoxygenase (EC 1.13.11.34), no gene assigned.
- 5HPET => H2O + Leukotriene A4 cytosol in the cytosol. Arachidonate 5-lipoxygenase (EC 1.13.11.34), no gene assigned.
- H2O + Leukotriene A4 cytosol => Leukotriene B4(1-) in the cytosol. Leukotriene A-4 hydrolase (EC 3.3.2.6), no gene assigned.
- Nicotinamide adenine dinucleotide + Leukotriene B4(1-) <=> H+ + Nicotinamide adenine dinucleotide - reduced + 12-oxo-leukotriene B4 in the cytosol. Carbonyl Reductase (NADPH), no gene assigned.
- Reduced glutathione + 12-oxo-leukotriene B4 <=> 12-oxo-c-LTB3 in the cytosol. RE1818, no gene assigned.
- Nicotinamide adenine dinucleotide phosphate - reduced + H+ + 12-oxo-c-LTB3 <=> Nicotinamide adenine dinucleotide phosphate + 10,11-dihydro-12R-hydroxy-leukotriene C4 in the cytosol. RE1819, no gene assigned.
- Nicotinamide adenine dinucleotide phosphate - reduced + O2 + H+ + 12-oxo-leukotriene B4 => H2O + Nicotinamide adenine dinucleotide phosphate + 12-oxo-20-hydroxy-leukotriene B4 in the cytosol. RE3018, no gene assigned.
- Nicotinamide adenine dinucleotide phosphate - reduced + O2 + H+ + 12-oxo-20-hydroxy-leukotriene B4 => H2O + Nicotinamide adenine dinucleotide phosphate + 12-oxo-20-dihydroxy-leukotriene B4 in the cytosol. RE3019, no gene assigned.
- Nicotinamide adenine dinucleotide phosphate - reduced + O2 + H+ + 12-oxo-20-dihydroxy-leukotriene B4 => H2O + Nicotinamide adenine dinucleotide phosphate + 12-oxo-20-trihydroxy-leukotriene B4 in the cytosol. RE3020, no gene assigned.
- 12-oxo-20-trihydroxy-leukotriene B4 <=> H+ + H2O + 12-oxo-20-carboxy-leukotriene B4 in the cytosol. RE3022, no gene assigned.
- Nicotinamide adenine dinucleotide phosphate - reduced + H+ + 12-oxo-20-carboxy-leukotriene B4 <=> Nicotinamide adenine dinucleotide phosphate + 12-oxo-10,11-dihydro-20-COOH-LTB4 in the cytosol. RE3596, no gene assigned.
- 12-oxo-20-dihydroxy-leukotriene B4 <=> H2O + 12,20-dioxo-leukotriene B4 in the cytosol. RE3021, no gene assigned.
- H+ + Nicotinamide adenine dinucleotide - reduced + 12-oxo-leukotriene B4 <=> Nicotinamide adenine dinucleotide + 10,11-dihydro-12-oxo-LTB4 in the cytosol. RE3430, no gene assigned.
- Nicotinamide adenine dinucleotide phosphate - reduced + H+ + 10,11-dihydro-12-oxo-LTB4 <=> Nicotinamide adenine dinucleotide phosphate + 10,11-dihydro-leukotriene B4 in the cytosol. Carbonyl Reductase (NADPH), no gene assigned.
- 10,11-dihydro-leukotriene B4 <=> 10,11-dihydro-12-epi-leukotriene B4 in the cytosol. RE3431, no gene assigned.
- Nicotinamide adenine dinucleotide phosphate - reduced + O2 + H+ + 10,11-dihydro-12-epi-leukotriene B4 => H2O + Nicotinamide adenine dinucleotide phosphate + 20-OH-10,11-dihydro-leukotriene B4 in the cytosol. Leukotriene-B4 20-Monooxygenase, no gene assigned.
- Nicotinamide adenine dinucleotide phosphate - reduced + O2 + H+ + 20-OH-10,11-dihydro-leukotriene B4 => H2O + Nicotinamide adenine dinucleotide phosphate + 10,11-dihydro-20-dihydroxy-LTB4 in the cytosol. Leukotriene-B4 20-Monooxygenase, no gene assigned.
- Nicotinamide adenine dinucleotide phosphate - reduced + O2 + H+ + 10,11-dihydro-20-dihydroxy-LTB4 => H2O + Nicotinamide adenine dinucleotide phosphate + 10,11-dihydro-20-trihydroxy-leukotriene B4 in the cytosol. Leukotriene-B4 20-Monooxygenase, no gene assigned.
- 10,11-dihydro-20-trihydroxy-leukotriene B4 <=> H+ + H2O + 20-COOH-10,11-dihydro-LTB4 in the cytosol. RE3437, no gene assigned.
- Nicotinamide adenine dinucleotide phosphate - reduced + H+ + W-carboxy leukotriene B4 <=> Nicotinamide adenine dinucleotide phosphate + 20-COOH-10,11-dihydro-LTB4 in the cytosol. Carbonyl Reductase (NADPH), no gene assigned.
- ATP C10H12N5O13P3 + Coenzyme A + 10,11-dihydro-leukotriene B4 <=> AMP C10H12N5O7P + Diphosphate + 10,11-dihydro-LTB4-CoA in the cytosol. RE3446, no gene assigned.
- Nicotinamide adenine dinucleotide phosphate - reduced + 2 O2 + H+ + Arachidonic acid => H2O + Nicotinamide adenine dinucleotide phosphate + Prostaglandin H2 in the cytosol. Prostaglandin G/H synthase, no gene assigned.
- Prostaglandin H2 <=> Prostaglandin D2 in the cytosol. Prostaglandin-H2 D-isomerase [Precursor] (EC 5.3.99.2), no gene assigned.
- Prostaglandin D2 <=> H2O + 15-deoxy-PGD2 in the cytosol. RE3422, no gene assigned.
- Prostaglandin H2 <=> 2 H+ + Malonic dialdehyde + 12S-HHT in the cytosol. RE1077, no gene assigned.
- Nicotinamide adenine dinucleotide phosphate + Prostaglandin F2alpha <=> Nicotinamide adenine dinucleotide phosphate - reduced + H+ + Prostaglandin H2 in the cytosol. Prostaglandin-F Synthase, no gene assigned.
- H2O + 1-lyso-2-arachidonoyl-phosphatidate <=> Phosphate + 2-Arachidonoylglycerol in the cytosol. RE2051, no gene assigned.
- O2 + 2-Arachidonoylglycerol => 12-hydroperoxyeicosatetraenoate glyceryl ester in the cytosol. RE2050, no gene assigned.
- H2O + Prostaglandin PGE2 1-glyceryl ester <=> H+ + Glycerol + Prostaglandin E2 in the cytosol. RE2067, no gene assigned.
- H2O + Prostaglandin PGE2 3-glyceryl ester <=> H+ + Glycerol + Prostaglandin E2 in the cytosol. RE2068, no gene assigned.
- Nicotinamide adenine dinucleotide phosphate - reduced + H+ + Prostaglandin E2 => Nicotinamide adenine dinucleotide phosphate + Prostaglandin F2alpha in the cytosol. Carbonyl reductase [NADPH] 1 (EC 1.1.1.189), no gene assigned.
- Nicotinamide adenine dinucleotide + Prostaglandin F2alpha <=> H+ + Nicotinamide adenine dinucleotide - reduced + 15-Keto-Prostaglandin F2A in the cytosol. Formation of 15-Keto-Prostaglandin F2A, no gene assigned.
- Prostaglandin E2 <=> H2O + Prostaglandin-b2 in the cytosol. RE2069, no gene assigned.
- Prostaglandin-c2 <=> Prostaglandin-b2 in the cytosol. Prostaglandin-A1 Delta-Isomerase, no gene assigned.
- Prostaglandin PGE2 glyceryl ester <=> H2O + Prostaglandin PGB2 glyceryl ester in the cytosol. RE2070, no gene assigned.
- Prostaglandin J2 <=> H2O + 15-deoxy-prostaglandin J2 in the cytosol. RE2080, no gene assigned.
- Delta12-Prostaglandin J2 <=> H2O + 15-deoxy-prostaglandin J2 in the cytosol. RE3423, no gene assigned.
- Acetyl-CoA + Leukotriene E4 cytosol <=> Coenzyme A + H+ + N-acetyl-leukotriene E4 in the compartment n. RE2360, no gene assigned.
- H2O + Nicotinamide adenine dinucleotide + 20-oxo-leukotriene B4 <=> 2 H+ + Nicotinamide adenine dinucleotide - reduced + W-carboxy leukotriene B4 in the cytosol. Aldehyde Dehydrogenase (NAD+), no gene assigned.
- ATP C10H12N5O13P3 + Coenzyme A + W-carboxy leukotriene B4 <=> AMP C10H12N5O7P + Diphosphate + 20-CoA-20-oxo-leukotriene B4 in the cytosol. RE3562, no gene assigned.
- Nicotinamide adenine dinucleotide phosphate - reduced + O2 + H+ + W-hydroxyl leukotriene B4 => H2O + Nicotinamide adenine dinucleotide phosphate + 20-dihydroxyleukotriene B4 in the cytosol. RE3014, no gene assigned.
- Nicotinamide adenine dinucleotide phosphate - reduced + O2 + H+ + 20-dihydroxyleukotriene B4 => H2O + Nicotinamide adenine dinucleotide phosphate + 20-trihydroxy-leukotriene-B4 in the cytosol. RE3015, no gene assigned.
- Nicotinamide adenine dinucleotide phosphate + 6-trans-leukotriene B4 <=> Nicotinamide adenine dinucleotide phosphate - reduced + H+ + 5-oxo-6-trans-leukotriene B4 in the cytosol. Carbonyl Reductase (NADPH), no gene assigned.
- Nicotinamide adenine dinucleotide phosphate - reduced + H+ + 5-oxo-6E-12-epi-leukotriene B4 <=> Nicotinamide adenine dinucleotide phosphate + 6,7-dihydro-5-oxo-12-epi-leukotriene B in the cytosol. RE3308, no gene assigned.
- ATP C10H12N5O13P3 + Coenzyme A + 6,7-dihydro-5-oxo-12-epi-leukotriene B <=> AMP C10H12N5O7P + Diphosphate + 5-oxo-12(S)-hydroxy-eicosa-8E,10E,14Z-trienoyl-CoA in the cytosol. RE3345, no gene assigned.
- Nicotinamide adenine dinucleotide phosphate + 6,7-dihydro-leukotriene B4 <=> Nicotinamide adenine dinucleotide phosphate - reduced + H+ + 6,7-dihydro-5-oxo-leukotriene B4 in the cytosol. RE3310, no gene assigned.
- ATP C10H12N5O13P3 + Coenzyme A + 6,7-dihydro-5-oxo-leukotriene B4 <=> AMP C10H12N5O7P + Diphosphate + 5-oxo-12(R)-hydroxy-eicosa-8E,10E,14Z-trienoyl-CoA in the cytosol. RE3335, no gene assigned.
- Nicotinamide adenine dinucleotide + 3(S),12(R)-dihydroxy-5-oxo-eicosa-8E,10E,14Z-trienoyl-CoA <=> H+ + Nicotinamide adenine dinucleotide - reduced + 3,5-dioxo-12(R)-hydroxy-eicosa-8E,10E,14Z-trienoyl-CoA in the cytosol. RE3338, no gene assigned.
- H2O + 3-oxo-10(R)-hydroxy-octadeca-6E,8E,12Z-trienoyl-CoA <=> H+ + Coenzyme A + 3-oxo-10(R)-hydroxy-octadeca-6E,8E,12Z-trienoate in the cytosol. RE3339, no gene assigned.
- Nicotinamide adenine dinucleotide + 3(S),12(S)-dihydroxy-5-oxo-eicosa-8E,10E,14Z-trienoyl-CoA <=> H+ + Nicotinamide adenine dinucleotide - reduced + 3,5-dioxo-12(S)-hydroxy-eicosa-8E,10E,14Z-trienoyl-CoA in the cytosol. RE3340, no gene assigned.
- H2O + 3-oxo-10(S)-hydroxy-octadeca-6E,8E,12Z-trienoyl-CoA <=> H+ + Coenzyme A + 3-oxo-10(S)-hydroxy-octadeca-6E,8E,12Z-trienoate in the cytosol. RE3343, no gene assigned.
- H2O + 3(S),10(R)-OH-octadeca-6-trans-4,12-cis-trienoyl-CoA <=> H+ + Coenzyme A + 3(S),10(R)-OH-octadeca-6-trans-4,12-cis-trienoate in the cytosol. RE3444, no gene assigned.
- Nicotinamide adenine dinucleotide + 3(S),5(S),12(R)-trihydroxy-eicosa-8-trans-6,14-cis-trienoyl-CoA <=> H+ + Nicotinamide adenine dinucleotide - reduced + 3-oxo-5(S),12(R)-dihydroxy-eicosa-8-trans-6,14-cis-trienoyl-CoA in the cytosol. RE3448, no gene assigned.
- O2 + Timnodonic acid C20:5, n-3 => 5-hydroperoxy-EPA in the cytosol. Arachidonate 5-Lipoxygenase, no gene assigned.
- 5-hydroperoxy-EPA <=> H2O + Leukotriene A5 in the cytosol. RE3486, no gene assigned.
- H2O + Leukotriene A5 <=> Leukotriene B5 in the cytosol. Leukotriene-A4 Hydrolase, no gene assigned.
- Nicotinamide adenine dinucleotide phosphate - reduced + O2 + H+ + Leukotriene B5 => H2O + Nicotinamide adenine dinucleotide phosphate + 20-hydroxy-leukotriene B5 in the cytosol. RE3506, no gene assigned.
- H2O + Leukotriene A5 <=> 5,12-dihydroxy-6E-LTB5 in the cytosol. RE3492, no gene assigned.
- Reduced glutathione + Leukotriene A5 <=> Leukotriene C5 in the cytosol. RE3495, no gene assigned.
- H2O + Leukotriene C5 <=> L-Glutamate + Leukotriene D5 in the cytosol. RE3494, no gene assigned.
- 2 H+ + 5-hydroperoxy-EPA <=> H2O + 5-HEPE; 5-hydroxyeicosapentaenoate in the cytosol. RE3493, no gene assigned.
- Nicotinamide adenine dinucleotide phosphate + 5-HEPE; 5-hydroxyeicosapentaenoate <=> Nicotinamide adenine dinucleotide phosphate - reduced + H+ + 5-oxo-EPE in the cytosol. RE3502, no gene assigned.
- O2 + Timnodonic acid C20:5, n-3 => 5-hydroperoxy-EPA in the compartment n. RE3485, no gene assigned.
- O2 + Timnodonic acid C20:5, n-3 => 15(R)-hydroperoxy-EPE in the cytosol. Prostaglandin-Endoperoxide Synthase, no gene assigned.
- O2 + Timnodonic acid C20:5, n-3 => 15(R)-hydroperoxy-EPE in the compartment n. RE3488, no gene assigned.
- PGH3 <=> Prostaglandin E3 in the cytosol. Prostaglandin-E Synthase, no gene assigned.
- PGH3 <=> Prostaglandin E3 in the compartment n. RE3496, no gene assigned.
- O2 + 15(R)-HEPE => H2O + 5(S),6(S)-epoxy-15(R)-HEPE in the compartment n. RE3498, no gene assigned.
- H2O + 5(S),6(S)-epoxy-15(R)-HEPE <=> 15-epi-lipoxin B5 in the cytosol. RE3500, no gene assigned.
- H2O + 5(S),6(S)-epoxy-15(R)-HEPE <=> 15-epi-lipoxin A5 in the cytosol. RE3501, no gene assigned.
- O2 + 18R-HEPE => H2O + 5,6-epoxy,18R-HEPE in the cytosol. RE3503, no gene assigned.
- H2O + 5,6-epoxy,18R-HEPE <=> 5,12,18R-TriHEPE in the cytosol. RE3499, no gene assigned.
- O2 + 18R-HEPE => H2O + 5,6-epoxy,18R-HEPE in the compartment n. RE3503, no gene assigned.
- Reduced glutathione + 9-deoxy-delta12-PGD2 <=> S-(9-deoxy-delta12-PGD2)-glutathione in the cytosol. RE3532, no gene assigned.
- Nicotinamide adenine dinucleotide phosphate - reduced + H+ + S-(9-deoxy-delta12-PGD2)-glutathione <=> Nicotinamide adenine dinucleotide phosphate + S-(11-hydroxy-9-deoxy-delta12-PGD2)-glutathione in the cytosol. RE3537, no gene assigned.
- Reduced glutathione + Prostaglandin J2 <=> S-(PGJ2)-glutathione in the cytosol. RE3533, no gene assigned.
- Reduced glutathione + Delta12-Prostaglandin J2 <=> S-(9-deoxy-delta9,12-PGD2)-glutathione in the cytosol. RE3534, no gene assigned.
- Nicotinamide adenine dinucleotide phosphate - reduced + H+ + S-(9-deoxy-delta9,12-PGD2)-glutathione <=> Nicotinamide adenine dinucleotide phosphate + S-(11-OH-9-deoxy-delta9,12-PGD2)-glutathione in the cytosol. RE3536, no gene assigned.
- Reduced glutathione + Prostaglandin A2 <=> S-(PGA2)-glutathione in the cytosol. RE3554, no gene assigned.
- H2O + 18-CoA-18-oxo-dinorleukotriene B4 <=> H+ + Coenzyme A + Omega-carboxy-trinor-leukotriene B4 in the cytosol. RE3560, no gene assigned.
- Nicotinamide adenine dinucleotide + 20-CoA-20-oxo-18R-hydroxyleucotriene B4 <=> H+ + Nicotinamide adenine dinucleotide - reduced + 18,20-dioxo-20-CoA-leukotriene B4 in the cytosol. RE3564, no gene assigned.
- Prostaglandin A2 <=> Prostaglandin-c2 in the cytosol. RE3566, no gene assigned.
- 2 H+ + 15-hydroperoxyeicosa-8Z,11Z,13E-trienoate <=> H2O + 15-hydroxy-(8Z,11Z,13E)-eicosatrienoate in the cytosol. RE3570, no gene assigned.
- 2 O2 + (8Z,11Z,14Z)-eicosatrienoic acid => Prostaglandin G1 in the cytosol. RE3571, no gene assigned.
- H2O + Thromboxane A2 <=> Thromboxane B2 cytosol in the cytosol. Formation of Thromboxane B2, no gene assigned.
- Nicotinamide adenine dinucleotide + Thromboxane B2 cytosol => H+ + Nicotinamide adenine dinucleotide - reduced + 11-dehydrothromboxane B2 in the cytosol. NAD Dependent 11-Hydroxythromboxane B2 Dehydrogenase, no gene assigned.

Subsystem: EICOSANOID METABOLISM